Butanoate metabolism in Vibrio natriegens
Subsystem of Vibrio-natriegens-CCUG16371-LB-M9 (27410/27410-2020-group-project-group-7_vibrio-natriegens), a genome-scale metabolic model of Vibrio natriegens. It holds 4 reactions and 3 genes.
The model file names no subsystems; reactions are grouped by the subsystem or pathway that their identifiers have in BiGG, VMH, KEGG or MetaCyc, so a group may be only a fragment of its pathway.

- Nicotinamide adenine dinucleotide + R R 2 3 Butanediol ⇌ H+ + Nicotinamide adenine dinucleotide - reduced + R Acetoin in the cytosol. R R  butanediol dehydrogenase (EC 1.1.1.4), encoded by WP_014233719.1.
- Nicotinamide adenine dinucleotide + R Acetoin → H+ + Nicotinamide adenine dinucleotide - reduced + Diacetyl in the cytosol. Acetoin dehydrogenase (EC 1.1.1.303), encoded by WP_065302903.1.
- Nicotinamide adenine dinucleotide phosphate + R Acetoin → H+ + Nicotinamide adenine dinucleotide phosphate - reduced + Diacetyl in the cytosol. Acetoin dehydrogenase, encoded by WP_065302903.1.
- CO2 + H2O ⇌ H+ + Bicarbonate in the cytosol. HCO3 equilibration reaction (EC 4.2.1.1), encoded by WP_014232941.1 (can also be spontaneous).

Genes: WP_065302903.1, WP_014233719.1, WP_014232941.1